One subsystem of AGORA2 Escherichia coli KTE135, a genome-scale metabolic model of Escherichia coli KTE135, version 2.01: 28 reactions and 17 genes.

1. oxidoreductase, EC 1.14.13.-
   2-Octaprenyl-3-methyl-6-methoxy-1,4-benzoquinone + NADPH + O2 → H2O + NADP+ + 2-Octaprenyl-3-methyl-5-hydroxy-6-methoxy-1,4-benzoquinone  (cytosol)
   Genes: 1182718.3.2483_16.peg

2. 3-demethylubiquinone-9 3-o-methyltransferase, EC 2.1.1.64
   S-Adenosyl-L-methionine + 2-Octaprenyl-3-methyl-5-hydroxy-6-methoxy-1,4-benzoquinone ⇌ S-Adenosyl-L-homocysteine + Ubiquinone-8  (cytosol)
   Genes: 1182718.3.4108_11.peg or 1182718.3.4108_11.peg

3. S-adenosylmethione,2-demthylmenaquinone methyltransferase (menaquinone 7)
   S-Adenosyl-L-homocysteine + Menaquinol 7 + NADP+ → 2-Demethylmenaquinone 7 + S-Adenosyl-L-methionine + NADPH  (cytosol)

4. 1,4-dihydroxy-2-naphthoate polyprenyltransferase, EC 2.5.1.74
   2-Demethylmenaquinone 7 + CO2 + NADH + Diphosphate → 1,4-Dihydroxy-2-naphthoate + all-trans-Heptaprenyl diphosphate + NAD+  (cytosol)

5. 1,4-dihydroxy-2-naphthoate octaprenyltransferase
   1,4-Dihydroxy-2-naphthoate + all-trans-Octaprenyl diphosphate → 2-Demethylmenaquinone 8 + CO2 + H+ + Diphosphate  (cytosol)
   Genes: 1182718.3.1362.peg

6. S-adenosylmethione:2-demthylmenaquinone methyltransferase (menaquinone 8)
   2-Demethylmenaquinone 8 + S-Adenosyl-L-methionine ⇌ S-Adenosyl-L-homocysteine + H+ + Menaquinone 8  (cytosol)
   Genes: 1182718.3.1262.peg

7. 1,4-dihydroxy-2-naphthoate octaprenyltransferase, EC 2.5.1.74
   1,4-Dihydroxy-2-naphthoate + H+ + all-trans-Octaprenyl diphosphate → 2-Demethylmenaquinol 8 + CO2 + Diphosphate  (cytosol)

8. S-adenosylmethione:2-demthylmenaquinole methyltransferase (menaquinone 8), EC 2.1.1.163
   2-Demethylmenaquinol 8 + S-Adenosyl-L-methionine → S-Adenosyl-L-homocysteine + H+ + Menaquinol 8  (cytosol)

9. 3-Dimethylubiquinonol 3-methyltransferase, EC 2.1.1.64
   2-Octaprenyl-3-methyl-5-hydroxy-6-methoxy-1,4-benzoquinol + S-Adenosyl-L-methionine → S-Adenosyl-L-homocysteine + H+ + Ubiquinol-8  (cytosol)

10. 2-octaprenyl-6-hydroxyphenol methylase, EC 2.1.1.222, 2.1.1.64
   2-Octaprenyl-6-hydroxyphenol + S-Adenosyl-L-methionine → 2-Octaprenyl-6-methoxyphenol + S-Adenosyl-L-homocysteine + H+  (cytosol)
   Genes: 1182718.3.4108_11.peg or 1182718.3.4108_11.peg

11. 2-octaprenyl-6-methoxyphenol hydroxylase, EC 1.14.13.-
   2-Octaprenyl-6-methoxyphenol + O2 → 2-Octaprenyl-6-methoxy-1,4-benzoquinone + H2O  (cytosol)
   Genes: 1182718.3.305.peg

12. 2-octaprenyl-6-methoxyphenol hydroxylase (anaerobic), EC 1.14.13.-
   2-Octaprenyl-6-methoxyphenol + 2 ATP + 3 H2O + NAD+ → 2-Octaprenyl-6-methoxy-1,4-benzoquinol + 2 ADP + 3 H+ + NADH + 2 phosphate  (cytosol)

13. 2-Octaprenyl-6-methoxy-benzoquinol methylase, EC 2.1.1.201
   2-Octaprenyl-6-methoxy-1,4-benzoquinol + S-Adenosyl-L-methionine → 2-Octaprenyl-3-methyl-6-methoxy- 1,4-benzoquinol + S-Adenosyl-L-homocysteine + H+  (cytosol)

14. 2-Octaprenyl-3-methyl-6-methoxy-1,4-benzoquinol hydroxylase (anaerobic), EC 1.14.13.-
   2-Octaprenyl-3-methyl-6-methoxy- 1,4-benzoquinol + 2 ATP + 3 H2O + NAD+ → 2-Octaprenyl-3-methyl-5-hydroxy-6-methoxy-1,4-benzoquinol + 2 ADP + 3 H+ + NADH + 2 phosphate  (cytosol)

15. Chorismate pyruvate lyase, EC 4.1.3.40
   chorismate → 4-hydroxybenzoate + Pyruvate  (cytosol)
   Genes: 1182718.3.1474_1.peg

16. Hydroxybenzoate octaprenyltransferase, EC 2.5.1.39
   4-hydroxybenzoate + all-trans-Octaprenyl diphosphate → 3-Octaprenyl-4-hydroxybenzoate + Diphosphate  (cytosol)
   Genes: 1182718.3.1475_4.peg

17. Octaprenyl-hydroxybenzoate decarboxylase, EC 4.1.1.-
   3-Octaprenyl-4-hydroxybenzoate + H+ → 2-Octaprenylphenol + CO2  (cytosol)
   Genes: 1182718.3.1270_6.peg

18. R04987, EC 1.14.13.-
   2-Octaprenylphenol + H+ + NADPH + O2 → 2-Octaprenyl-6-hydroxyphenol + H2O + NADP+  (cytosol)
   Genes: 1182718.3.304.peg

19. 2-Octaprenylphenol hydroxylase (anaerobic)
   2-Octaprenylphenol + 2 ATP + 3 H2O + NAD+ → 2-Octaprenyl-6-hydroxyphenol + 2 ADP + 3 H+ + NADH + 2 phosphate  (cytosol)

20. 2 succinyl 6 hydroxy 2 4 cyclohexadiene 1 carboxylate synthase, EC 4.2.99.20, 2.2.1.9
   2-Oxoglutarate + H+ + Isochorismate ⇌ 2-Succinyl-6-hydroxy-2,4-cyclohexadiene-1-carboxylate + CO2 + Pyruvate  (cytosol)

21. O-succinylbenzoate-CoA synthase, EC 4.2.1.-
   2-Succinyl-6-hydroxy-2,4-cyclohexadiene-1-carboxylate → H2O + o-Succinylbenzoate  (cytosol)
   Genes: 1182718.3.4136.peg

22. o-succinylbenzoate-CoA ligase, EC 6.2.1.26
   ATP + CoA + o-Succinylbenzoate → AMP + Diphosphate + O-Succinylbenzoyl-CoA  (cytosol)
   Genes: 1182718.3.4135.peg

23. 1,4-dihydroxy-2-naphthoyl-CoA synthase
   H+ + O-Succinylbenzoyl-CoA → 1,4-Dihydroxy-2-naphthoyl-CoA + H2O  (cytosol)
   Genes: A1YM_RS01815

24. 1,4-dihydroxy-2-naphthoyl-CoA hydrolase
   1,4-Dihydroxy-2-naphthoyl-CoA + H2O → CoA + 1,4-Dihydroxy-2-naphthoate + H+  (cytosol)
   Genes: 1182718.3.3496.peg

25. naphthoate synthase, EC 4.1.3.36
   O-Succinylbenzoyl-CoA → CoA + 1,4-Dihydroxy-2-naphthoate  (cytosol)
   Genes: 1182718.3.4137.peg

26. isochorismate synthase, EC 5.4.99.6
   chorismate ⇌ Isochorismate  (cytosol)
   Genes: 1182718.3.4140.peg

27. 2-succinyl-5-enolpyruvyl-6-hydroxy-3-cyclohexene-1-carboxylic-acid synthase, EC 2.2.1.9
   2-Oxoglutarate + H+ + Isochorismate → 2-Succinyl-5-enolpyruvyl-6-hydroxy-3-cyclohexene-1-carboxylate + CO2  (cytosol)
   Genes: 1182718.3.4139.peg

28. 2-succinyl-6-hydroxy-2,4-cyclohexadiene-1-carboxylate synthase, EC 4.2.99.20
   2-Succinyl-5-enolpyruvyl-6-hydroxy-3-cyclohexene-1-carboxylate → 2-Succinyl-6-hydroxy-2,4-cyclohexadiene-1-carboxylate + Pyruvate  (cytosol)
   Genes: 1182718.3.4138.peg

Subsystem: Ubiquinone and other terpenoid-quinone biosynthesis